m9-EX_glc_e:7.44Context_Model (extrevaro/e-merlin): Xenobiotic tolerance
Organism: Pseudomonas putida KT2440
9 reactions and 11 genes.
The model file names no subsystems; reactions are grouped by the subsystem or pathway that their identifiers have in BiGG, VMH, KEGG or MetaCyc, so a group may be only a fragment of its pathway.

reaction | equation | compartment | EC | gene rule | PMID
MDNTHAep: N  2 methyl 3 5 dinitrophenyl  4 methyl 3 5 dinitroaniline extrusion pump | N 2 methyl 3 5 dinitrophenyl 4 methyl 3 5 dinitroaniline [cytosol] + H+ [periplasm] => N 2 methyl 3 5 dinitrophenyl 4 methyl 3 5 dinitroaniline [extracellular space] + H+ [cytosol] | several | - | PP_3425 and PP_3426 and PP_3427 | -
TNTR1: TNT nitroreductase 4 Hydroxylamino 2 6 dinitrotoluene | H+ + 2 Nicotinamide adenine dinucleotide phosphate - reduced + 2 4 6 Trinitrotoluene => 4 Hydroxylamino 2 6 dinitrotoluene + H2O + 2 Nicotinamide adenine dinucleotide phosphate | cytosol | - | PP_0920 or PP_1254 or PP_1478 or PP_2486 or PP_2489 or PP_2490 or PP_3173 | -
TNTR1x: TNT nitroreductase 4 Hydroxylamino 2 6 dinitrotoluene | H+ + 2 Nicotinamide adenine dinucleotide - reduced + 2 4 6 Trinitrotoluene => 4 Hydroxylamino 2 6 dinitrotoluene + H2O + 2 Nicotinamide adenine dinucleotide | cytosol | - | PP_2432 or PP_2486 | -
TNTR2: TNT nitroreductase 2 Hydroxylamino 4 6 dinitrotoluene | H+ + 2 Nicotinamide adenine dinucleotide phosphate - reduced + 2 4 6 Trinitrotoluene => 2 Hydroxylamino 4 6 dinitrotoluene + H2O + 2 Nicotinamide adenine dinucleotide phosphate | cytosol | - | PP_0920 or PP_1254 or PP_1478 or PP_2486 or PP_2489 or PP_3173 | -
TNTR2x: TNT nitroreductase 2 Hydroxylamino 4 6 dinitrotoluene | H+ + 2 Nicotinamide adenine dinucleotide - reduced + 2 4 6 Trinitrotoluene => 2 Hydroxylamino 4 6 dinitrotoluene + H2O + 2 Nicotinamide adenine dinucleotide | cytosol | - | PP_2486 | -
TNTR3: TNT nitroreductase Meisenheimer monohydride complex forming | H+ + Nicotinamide adenine dinucleotide phosphate - reduced + 2 2 4 6 Trinitrotoluene => Nicotinamide adenine dinucleotide phosphate + 2 2 4 6 Trinitrotoluene Meisenheimer monohydride complex | cytosol | - | PP_0920 | -
TNTR4: TNT nitroreductase Meisenheimer dihydride complex forming | H+ + Nicotinamide adenine dinucleotide phosphate - reduced + 2 2 4 6 Trinitrotoluene Meisenheimer monohydride complex => Nicotinamide adenine dinucleotide phosphate + 2 2 4 6 trinitrotoluene Meisenheimer dihydride complex | cytosol | - | PP_0920 | -
TNTep: 2 4 6 trinitrotoluene extrusion pump | H+ [periplasm] + 2 4 6 Trinitrotoluene [cytosol] => H+ [cytosol] + 2 4 6 Trinitrotoluene [extracellular space] | several | - | PP_3425 and PP_3426 and PP_3427 | -
DNTAep: N N bis 3 5 dinitrotolyl  amine extrusion pump | N N bis 3 5 dinitrotolyl amine [cytosol] + H+ [periplasm] => N N bis 3 5 dinitrotolyl amine [extracellular space] + H+ [cytosol] | several | - | PP_3425 and PP_3426 and PP_3427 | -